One subsystem of 397_or_mb1_mdr_rdr_dp_mb2_lib_bz_fix (JorgeAEP/JorgeEspejel_MasterThesis), a genome-scale metabolic model of an organism or community that the file does not name: 11 reactions and 21 genes.
The model file names no subsystems; reactions are grouped by the subsystem or pathway that their identifiers have in BiGG, VMH, KEGG or MetaCyc, so a group may be only a fragment of its pathway.

1. Methylcrotonoyl-CoA carboxylase, EC 6.4.1.4
   3-Methylbut-2-enoyl-CoA + ATP + Bicarbonate → 3-Methylglutaconyl-CoA + ADP + H+ + Phosphate  (cytosol)
   Genes: NHOLFE_03060 and NHOLFE_03062

2. Methylglutaconyl-CoA hydratase, EC 4.2.1.18
   3-Methylglutaconyl-CoA + H2O ⇌ Hydroxymethylglutaryl CoA  (cytosol)
   Genes: NHOLFE_03061

3. 2-oxoisovalerate dehydrogenase (acylating; 4-methyl-2-oxopentaoate), EC 1.2.1.25
   4-Methyl-2-oxopentanoate + CoA + NAD+ ⇌ CO2 + Isovaleryl-CoA + NADH  (cytosol)
   Genes: (NHOLFE_05994 and NHOLFE_05995 and NHOLFE_05996) or (NHOLFE_04596 and NHOLFE_04597 and NHOLFE_04598 and NHOLFE_04599)

4. 2-oxoisovalerate dehydrogenase (acylating; 3-methyl-2-oxobutanoate), EC 1.2.1.25
   3-Methyl-2-oxobutanoate + CoA + NAD+ → CO2 + Isobutyryl-CoA + NADH  (cytosol)
   Genes: (NHOLFE_05994 and NHOLFE_05995 and NHOLFE_05996) or (NHOLFE_04596 and NHOLFE_04597 and NHOLFE_04598 and NHOLFE_04599)

5. R02661
   FAD + Isobutyryl-CoA ⇌ FADH2 + 2-Methylprop-2-enoyl-CoA  (cytosol)
   Genes: NHOLFE_05041

6. 3-hydroxyacyl-CoA dehydratase (3-hydroxyisobutyryl-CoA) (mitochondria), EC 4.2.1.17
   2-Methylprop-2-enoyl-CoA + H2O → (S)-3-Hydroxyisobutyryl-CoA  (cytosol)
   Genes: NHOLFE_00360 or NHOLFE_02153 or NHOLFE_02634 or NHOLFE_02677 or NHOLFE_04017 or NHOLFE_05565

7. 2-oxoisovalerate dehydrogenase (acylating; 3-methyl-2-oxopentanoate), EC 1.2.1.25
   (S)-3-Methyl-2-oxopentanoate + CoA + NAD+ → 2-Methylbutanoyl-CoA + CO2 + NADH  (cytosol)
   Genes: (NHOLFE_05994 and NHOLFE_05995 and NHOLFE_05996) or (NHOLFE_04596 and NHOLFE_04597 and NHOLFE_04598 and NHOLFE_04599)

8. 2-oxoisovalerate dehydrogenase (acylating; 3-methyl-2-oxopentanoate), EC 1.3.99.3
   FAD + 2-Methylbutanoyl-CoA → FADH2 + Trans-2-Methylbut-2-enoyl-CoA  (cytosol)
   Genes: NHOLFE_05041

9. 2 Methylprop 2 enoyl CoA  2 Methylbut 2 enoyl CoA, EC 4.2.1.17
   Trans-2-Methylbut-2-enoyl-CoA + H2O → (S)-3-Hydroxy-2-methylbutyryl-CoA  (cytosol)
   Genes: NHOLFE_00360 or NHOLFE_02153 or NHOLFE_02634 or NHOLFE_02677 or NHOLFE_03321 or NHOLFE_04017 or NHOLFE_05565

10. 3 hydroxyacyl CoA dehydrogenase  2 Methylacetoacetyl CoA, EC 1.1.1.178, 1.1.1.35
   (S)-3-Hydroxy-2-methylbutyryl-CoA + NAD+ ⇌ 2-Methyl-3-acetoacetyl-CoA + H+ + NADH  (cytosol)
   Genes: NHOLFE_04487

11. 2-Methylacetyl-CoA thiolase, EC 2.3.1.16, 2.3.1.9
   2-Methyl-3-acetoacetyl-CoA + CoA → Acetyl-CoA + Propanoyl-CoA  (cytosol)
   Genes: NHOLFE_02545 or NHOLFE_05144

Genes: NHOLFE_05041, NHOLFE_00360, NHOLFE_02153, NHOLFE_02634, NHOLFE_02677, NHOLFE_04017, NHOLFE_05565, NHOLFE_03321, NHOLFE_04487, NHOLFE_02545, NHOLFE_05144, NHOLFE_03060, NHOLFE_03062, NHOLFE_03061, NHOLFE_05994, NHOLFE_05995, NHOLFE_05996, NHOLFE_04596, NHOLFE_04597, NHOLFE_04598, NHOLFE_04599

Subsystem: Valine, leucine and isoleucine degradation